filtered-Reactions.tbl (DriesClose/Validation-PaRMMoSaHN): L-methionine biosynthesis I
Organism: an organism or community that the file does not name
19 reactions and 5 genes.

1. Succinyl-CoA:L-homoserine O-succinyltransferase (rxn01304_c0), EC 2.3.1.46
   Succinyl-CoA + L-Homoserine → CoA + O-Succinyl-L-homoserine  (cytosol)
   Genes: EABAIN_10770

2. O-Succinyl-L-homoserine succinate-lyase (adding cysteine) (rxn01816_c0), EC 2.5.1.48
   H+ + Cystathionine + Succinate ⇌ L-Cysteine + O-Succinyl-L-homoserine  (cytosol)
   Genes: EABAIN_00305 or EABAIN_04230 or EABAIN_10765

3. L-Cysteine hydrogen-sulfide-lyase (deaminating; pyruvate-forming) (rxn00566_c0), EC 4.4.1.1, 4.2.1.15
   H2O + L-Cysteine → H+ + Pyruvate + NH3 + H2S  (cytosol)
   Genes: EABAIN_00305 or EABAIN_04230 or EABAIN_10765

4. L-Cystine L-Cysteine-lyase (deaminating) (rxn01735_c0), EC 4.4.1.1, 4.2.1.15
   H2O + L-Cystine ⇌ Pyruvate + NH3 + Thiocysteine  (cytosol)
   Genes: EABAIN_00305 or EABAIN_04230 or EABAIN_10765

5. O4-succinyl-L-homoserine:hydrogen sulfide S-(3-amino-3-carboxypropyl)transferase (rxn05957_c0), EC 2.5.1.48
   H2S + O-Succinyl-L-homoserine ⇌ Homocysteine + Succinate  (cytosol)
   Genes: EABAIN_00305 or EABAIN_04230 or EABAIN_10765

6. O4-succinyl-L-homoserine:L-selenocysteine Se-(3-amino-3-carboxypropyl)transferase (rxn03383_c0), EC 2.5.1.48
   Selenocysteine + O-Succinylhomoserine ⇌ H+ + Succinate + Selenocystathionine  (cytosol)
   Genes: EABAIN_00305 or EABAIN_04230 or EABAIN_10765

7. O-Succinyl-L-homoserine succinate-lyase (adding cysteine) (rxn15395_c0), EC 2.5.1.48
   L-Cysteine + O-Succinyl-L-homoserine ⇌ H+ + Succinate + (2R)-2-azaniumyl-4-{[(2R)-2-azaniumyl-2-carboxylatoethyl]sulfanyl}butanoate  (cytosol)
   Genes: EABAIN_00305 or EABAIN_04230 or EABAIN_10765

8. L-cystathionine L-homocysteine-lyase (deaminating; pyruvate-forming) (rxn15166_c0), EC 4.4.1.13, 4.4.1.6, 4.4.1.8
   H2O + (2R)-2-azaniumyl-4-{[(2R)-2-azaniumyl-2-carboxylatoethyl]sulfanyl}butanoate → Pyruvate + NH3 + Homocysteine  (cytosol)
   Genes: EABAIN_00305 or EABAIN_04230

9. 5-Methyltetrahydropteroyltri-L-glutamate:L-homocysteine S-methyltransferase (rxn03052_c0), EC 2.1.1.14
   Homocysteine + 5-Methyltetrahydropteroyltri-L-glutamate → L-Methionine + Tetrahydropteroyltri-L-glutamate  (cytosol)
   Genes: EABAIN_06750

10. 5-methyltetrahydropteroyltri-L-glutamate:L-selenohomocysteine Se-methyltransferase (rxn16206_c0), EC 2.1.1.14
   5-Methyltetrahydropteroyltri-L-glutamate + Selenohomocysteine ⇌ Tetrahydropteroyltri-L-glutamate + Selenomethionine  (cytosol)
   Genes: EABAIN_06750

11. Selenocystathionine L-homocysteine-lyase (deaminating) (rxn03379_c0), EC 4.4.1.13, 4.4.1.6, 4.4.1.8
   H2O + Selenocystathionine → Pyruvate + NH3 + Selenohomocysteine  (cytosol)
   Genes: EABAIN_00305 or EABAIN_04230

12. O-Acetylhomoserine succinate-lyase (adding cysteine) (rxn03382_c0), EC 2.5.1.48
   Selenocysteine + O-Acetylhomoserine ⇌ H+ + Acetate + Selenocystathionine  (cytosol)
   Genes: EABAIN_00305 or EABAIN_04230 or EABAIN_10765

13. O-Acetyl-L-homoserine succinate-lyase (adding cysteine) (rxn02302_c0), EC 2.5.1.48
   O-Acetyl-L-homoserine + L-Cysteine ⇌ H+ + Acetate + Cystathionine  (cytosol)
   Genes: EABAIN_00305 or EABAIN_04230 or EABAIN_10765

14. Cystathionine L-homocysteine-lyase (deaminating) (rxn00950_c0), EC 4.4.1.13, 4.4.1.6, 4.4.1.8
   H2O + Cystathionine → Pyruvate + NH3 + Homocysteine  (cytosol)
   Genes: EABAIN_00305 or EABAIN_04230

15. O-phosphorylhomoserine:selenocysteine Se-(3-amino-3-carboxypropyl)transferase (rxn06820_c0), EC 2.5.1.48
   Selenocysteine + O-Phosphorylhomoserine ⇌ Phosphate + H+ + Selenocystathionine  (cytosol)
   Genes: EABAIN_00305 or EABAIN_04230 or EABAIN_10765

16. O-succinylhomoserine lyase (methanethiol) (rxn09948_c0), EC 2.5.1.48
   MTTL + O-Succinyl-L-homoserine → H+ + L-Methionine + Succinate  (cytosol)
   Genes: EABAIN_00305 or EABAIN_04230 or EABAIN_10765

17. S-Alkyl-L-cysteine alkylthiol-lyase (deaminating) (rxn06282_c0), EC 4.4.1.13, 4.4.1.6, 4.4.1.8
   H2O + H+ + S-Alkyl-L-cysteine → Pyruvate + NH3 + Alkyl thiol  (cytosol)
   Genes: EABAIN_00305 or EABAIN_04230

18. RS-CH2-CH(NH3+)COO- thiol-lyase (deaminating) (rxn06404_c0), EC 4.4.1.13, 4.4.1.6, 4.4.1.8
   H2O + H+ + S-Aryl-L-cysteine → Pyruvate + NH3 + RSH  (cytosol)
   Genes: EABAIN_00305 or EABAIN_04230

19. O-phosphorylhomoserine:selenocysteine Se-(3-amino-3-carboxypropyl)transferase (rxn15500_c0), EC 2.5.1.48
   O-Phospho-L-homoserine + Selenocysteine → Phosphate + Selenocystathionine  (cytosol)
   Genes: EABAIN_00305 or EABAIN_04230 or EABAIN_10765